# Cardiolipin Biosynthesis CL(14:0/15:1(11Z)/15:1(11Z)/24:1(9Z)) (PW008795)

Organism: Saccharomyces cerevisiae S288C
Source: YMDB

## Reactions of these enzymes among the pathway's metabolites
1. PA(14:0/15:1(11Z)) + Hydrogen Ion + Cytidine triphosphate => Pyrophosphate + CDP-DG(14:0/15:1(11Z)); enzyme: Phosphatidate cytidylyltransferase (CDS1), Phosphatidate cytidylyltransferase, mitochondrial (TAM41)
2. CDP-DG(14:0/15:1(11Z)) + Glycerol 3-phosphate => PGP(16:0/16:0) + Hydrogen Ion + Cytidine monophosphate; enzyme: CDP-diacylglycerol--glycerol-3-phosphate 3-phosphatidyltransferase (PGS1)
3. PGP(16:0/16:0) + water => phosphate + PG(16:0/16:0); enzyme: Phosphatidylglycerophosphatase GEP4, mitochondrial (GEP4)
4. PG(16:0/16:0) + CDP-DG(15:1(11Z)/24:1(9Z)) => Cytidine monophosphate + Hydrogen Ion + CL(14:0/15:1(11Z)/15:1(11Z)/24:1(9Z)); enzyme: Cardiolipin synthase (CRD1)
5. CL(14:0/15:1(11Z)/15:1(11Z)/24:1(9Z)) => 1-MLCL(0:0/16:0/16:0/16:0); enzyme: Cld1p (N1P9W4)
6. 2-MLCL(16:0/16:0/16:0/0:0) => CL(14:0/15:1(11Z)/15:1(11Z)/24:1(9Z)); enzyme: Taz1p (N1NWI7)

## Proteins
Probable 1-acyl-sn-glycerol-3-phosphate acyltransferase (SLC1, YDL052C, P33333); Glycerol-3-phosphate O-acyltransferase 1 (GPT1, YBL011W, P32784); Glycerol-3-phosphate O-acyltransferase 2 (GPT2, YKR067W, P36148); Lysophospholipid acyltransferase (ALE1, YOR175C, Q08548); CDP-diacylglycerol--glycerol-3-phosphate 3-phosphatidyltransferase (PGS1, YCL004W, P25578); Phosphatidate cytidylyltransferase (CDS1, YBR029C, P38221); Cardiolipin synthase (CRD1, YDL142C, Q07560); Lipase 5 (TGL5, YOR081C, Q12043); Lipase 4 (TGL4, YKR089C, P36165); Phosphatidylglycerophosphatase GEP4, mitochondrial (GEP4, YHR100C, P38812); Taz1p (N1NWI7); Cld1p (N1P9W4); Mitochondrial distribution and morphology protein 35 (MDM35, YKL053C-A, O60200); Mitochondrial distribution and morphology protein 10 (MDM10, YAL010C, P18409); Maintenance of mitochondrial morphology protein 1 (MMM1, YLL006W, P41800); Mitochondrial distribution and morphology protein 34 (MDM34, YGL219C, P53083); Phosphatidate cytidylyltransferase, mitochondrial (TAM41, YGR046W, P53230); Protein UPS1, mitochondrial (UPS1, YLR193C, Q05776); Lysophosphatidic acid:oleoyl-CoA acyltransferase 1 (LOA1, YPR139C, Q06508); Mitochondrial distribution and morphology protein 12 (MDM12, YOL009C, Q92328)

## Metabolites
Coenzyme A; Glycerol 3-phosphate; Pyrophosphate; LPA(16:0/0:0); Cytidine triphosphate; Palmityl-CoA; Dihydroxyacetone phosphate; Cytidine monophosphate; NADPH; NADP; hexadec-2-enoyl-CoA; palmitoyl-CoA; hydron; water; phosphate; PA(16:0/16:1(9Z)); CL(14:0/15:1(11Z)/15:1(11Z)/24:1(9Z)); 1-MLCL(0:0/16:0/16:0/16:0); 2-MLCL(16:0/16:0/16:0/0:0); CDP-DG(14:0/15:1(11Z)); CDP-DG(15:1(11Z)/24:1(9Z)); PA(14:0/15:1(11Z)); PGP(16:0/16:0); PG(16:0/16:0); Glycerone phosphate